De Novo Triacylglycerol Biosynthesis TG(22:0/15:0/a-21:0) (SMP0106107, PW107148)

Organism: Rattus norvegicus
Category: Metabolic

Summary:
A triglyceride (TG, triacylglycerol, TAG, or triacylglyceride) is an ester derived from glycerol and three fatty acids. Triglycerides are the main constituents of body fat in humans and other animals, as well as vegetable fat. They are also present in the blood to enable the bidirectional transference of adipose fat and blood glucose from the liver, and are a major component of human skin oils (Wikipedia). De novo biosynthesis of triglycerides is also known as the phosphatidic acid pathway, and it is mainly associated with the liver and adipose tissue. All membrane-localized enzymes are coloured dark green in the image. First, dihydroxyacetone phosphate (or glycerone phosphate) from glycolysis is used by the cytosolic enzyme glycerol-3-phosphate dehydrogenase [NAD(+)] to synthesize sn-glycerol 3-phosphate. Second, the mitochondrial outer membrane enzyme glycerol-3-phosphate acyltransferase esterifies an acyl-group to the sn-1 position of sn-glycerol 3-phosphate to form 1-acyl-sn-glycerol 3-phosphate (lysophosphatidic acid or LPA). The next three steps are localized to the endoplasmic reticulum membrane. The enzyme 1-acyl-sn-glycerol-3-phosphate acyltransferase converts LPA into phosphatidic acid (1,2-diacyl-sn-glycerol 3-phosphate) by esterifying an acyl-group to the sn-2 position of the glycerol backbone. Next, magnesium-dependent phosphatidate phosphatase catalyzes the conversion of phosphatidic acid into diacylglycerol. Last, the enzyme diacylglycerol O-acyltransferase synthesizes triacylglycerol from diacylglycerol and a fatty acyl-CoA.

Proteins:
Glycerol-3-phosphate dehydrogenase [NAD(+)] (Gpd1l, D3ZAP9); Glycerol-3-phosphate acyltransferase 2, mitochondrial (Gpat2, D3ZI76); 1-acylglycerol-3-phosphate O-acyltransferase 1; Lipin 2; Diacylglycerol O-acyltransferase 1 (Dgat1, Q9ERM3)

Metabolites:
Anteisoheneicosanoyl-CoA; Coenzyme A; DG(22:0/15:0/0:0); Dihydroxyacetone phosphate; Docosanoyl-CoA; Glycerol 3-phosphate; Hydrogen Ion; LPA(22:0/0:0); NAD; NADH; PA(22:0/15:0); Pentadecanoyl-CoA; Phosphate; TG(22:0/15:0/a-21:0); Water

Steps:
1. NADH + Dihydroxyacetone phosphate + Hydrogen Ion => NAD + Glycerol 3-phosphate; enzyme: Glycerol-3-phosphate dehydrogenase [NAD(+)], cytoplasmic (Gpd1l)
2. Docosanoyl-CoA + Glycerol 3-phosphate => Coenzyme A + LPA(22:0/0:0); enzyme: Glycerol-3-phosphate acyltransferase 2, mitochondrial (Gpat2)
3. Transport: LPA(22:0/0:0) [Mitochondrial Outer Membrane] => LPA(22:0/0:0) [Endoplasmic Reticulum Membrane]
4. Pentadecanoyl-CoA + LPA(22:0/0:0) => Coenzyme A + PA(22:0/15:0); enzyme: 1-acylglycerol-3-phosphate O-acyltransferase 1
5. Water + PA(22:0/15:0) => DG(22:0/15:0/0:0) + Phosphate; enzyme: Lipin 2
6. DG(22:0/15:0/0:0) + Anteisoheneicosanoyl-CoA => Coenzyme A + TG(22:0/15:0/a-21:0); enzyme: Diacylglycerol O-acyltransferase (Dgat1)

Linked pathways:
Glycolysis via Dihydroxyacetone phosphate